Biosynthesis of nucleotide sugars - Rhizobium tumorigenes
KEGG pathway rtu01250
Organism: Rhizobium tumorigenes (Prokaryotes > Bacteria > Alphaproteobacteria > Rhizobium)
The steps and any description are KEGG's general ones. This genome's genes are matched to them by orthology.
Class: Pathway map

[UDP-MurNAc biosynthesis, Fru-6P => UDP-MurNAc (module M00995, complete in this genome)]
1. D-Fructose 6-phosphate => D-Glucosamine 6-phosphate. L-Glutamine + D-Fructose 6-phosphate <=> L-Glutamate + D-Glucosamine 6-phosphate (R00768, EC 2.6.1.16). Catalysed by glutamine---fructose-6-phosphate transaminase (isomerizing): glmS (PR017_06475), PR017_14880.
2. D-Glucosamine 6-phosphate => alpha-D-Glucosamine 1-phosphate. alpha-D-Glucosamine 1-phosphate <=> D-Glucosamine 6-phosphate (R02060, EC 5.4.2.10). Catalysed by phosphoglucosamine mutase: glmM (PR017_11580).
3. alpha-D-Glucosamine 1-phosphate => N-Acetyl-alpha-D-glucosamine 1-phosphate. Acetyl-CoA + alpha-D-Glucosamine 1-phosphate <=> CoA + N-Acetyl-alpha-D-glucosamine 1-phosphate (R05332, EC 2.3.1.157). Catalysed by bifunctional UDP-N-acetylglucosamine pyrophosphorylase / glucosamine-1-phosphate N-acetyltransferase: glmU (PR017_06470).
4. N-Acetyl-alpha-D-glucosamine 1-phosphate => UDP-N-acetyl-alpha-D-glucosamine. UTP + N-Acetyl-alpha-D-glucosamine 1-phosphate <=> Diphosphate + UDP-N-acetyl-alpha-D-glucosamine (R00416, EC 2.7.7.23). Catalysed by bifunctional UDP-N-acetylglucosamine pyrophosphorylase / glucosamine-1-phosphate N-acetyltransferase: glmU.
5. UDP-N-acetyl-alpha-D-glucosamine => UDP-N-acetyl-3-(1-carboxyvinyl)-D-glucosamine. Phosphoenolpyruvate + UDP-N-acetyl-alpha-D-glucosamine <=> UDP-N-acetyl-3-(1-carboxyvinyl)-D-glucosamine + Orthophosphate (R00660, EC 2.5.1.7). Catalysed by UDP-N-acetylglucosamine 1-carboxyvinyltransferase: murA (PR017_12785).
6. UDP-N-acetyl-3-(1-carboxyvinyl)-D-glucosamine => UDP-N-acetylmuramate. UDP-N-acetylmuramate + NAD+ <=> UDP-N-acetyl-3-(1-carboxyvinyl)-D-glucosamine + NADH + H+ (R03191, EC 1.3.1.98). Catalysed by UDP-N-acetylmuramate dehydrogenase: murB (PR017_09220). Alternatively: UDP-N-acetylmuramate + NADP+ <=> UDP-N-acetyl-3-(1-carboxyvinyl)-D-glucosamine + NADPH + H+ (R03192, EC 1.3.1.98). Catalysed by UDP-N-acetylmuramate dehydrogenase: murB.

[UDP-Glc biosynthesis, Glc => UDP-Glc (module M00549, complete in this genome)]
1. alpha-D-Glucose => alpha-D-Glucose 6-phosphate. ATP + alpha-D-Glucose <=> ADP + alpha-D-Glucose 6-phosphate (R01786, EC 2.7.1.2). Catalysed by glucokinase: PR017_16390; glucokinase: PR017_24535. Alternatively: Polyphosphate + alpha-D-Glucose <=> Polyphosphate + alpha-D-Glucose 6-phosphate (R02189, EC 2.7.1.63). Catalysed by polyphosphate glucokinase: PR017_28275.
2. alpha-D-Glucose 6-phosphate => D-Glucose 1-phosphate. D-Glucose 1-phosphate <=> alpha-D-Glucose 6-phosphate (R00959, EC 5.4.2.2). Catalysed by phosphoglucomutase: PR017_12260.
3. D-Glucose 1-phosphate => UDP-glucose. UTP + D-Glucose 1-phosphate <=> Diphosphate + UDP-glucose (R00289, EC 2.7.7.9). Catalysed by UTP--glucose-1-phosphate uridylyltransferase: galU (PR017_12070), galU (PR017_21365).

[dTDP-L-Rha biosynthesis, Glc-1P => dTDP-L-Rha (module M00793, complete in this genome)]
1. D-Glucose 1-phosphate => dTDP-glucose. dTTP + D-Glucose 1-phosphate <=> Diphosphate + dTDP-glucose (R02328, EC 2.7.7.24). Catalysed by glucose-1-phosphate thymidylyltransferase: rfbA (PR017_21045).
2. dTDP-glucose => dTDP-4-oxo-6-deoxy-D-glucose. dTDP-glucose <=> dTDP-4-oxo-6-deoxy-D-glucose + H2O (R06513, EC 4.2.1.46). Catalysed by dTDP-glucose 4,6-dehydratase: rfbB (PR017_21035).
3. dTDP-4-oxo-6-deoxy-D-glucose <=> dTDP-4-dehydro-beta-L-rhamnose (R06514, EC 5.1.3.13). Catalysed by dTDP-4-dehydrorhamnose 3,5-epimerase: rfbC (PR017_21030).
4. dTDP-4-dehydro-beta-L-rhamnose => dTDP-L-rhamnose. dTDP-L-rhamnose + NADP+ <=> dTDP-4-dehydro-beta-L-rhamnose + NADPH + H+ (R02777, EC 1.1.1.133). Catalysed by dTDP-4-dehydrorhamnose reductase: rfbD (PR017_21040).

[UDP-QuiNAc biosynthesis, UDP-GlcNAc => UDP-QuiNAc (module M01009, complete in this genome)]
1. UDP-N-acetyl-alpha-D-glucosamine => UDP-2-acetamido-4-dehydro-2,6-dideoxyglucose. UDP-N-acetyl-alpha-D-glucosamine <=> UDP-2-acetamido-4-dehydro-2,6-dideoxyglucose + H2O (R10266, EC 4.2.1.135). Catalysed by UDP-N-acetylglucosamine 4,6-dehydratase: PR017_16800.
2. UDP-2-acetamido-4-dehydro-2,6-dideoxyglucose => UDP-2-acetamido-2,6-dideoxy-alpha-D-glucose. UDP-2-acetamido-4-dehydro-2,6-dideoxyglucose + NADPH + H+ <=> UDP-2-acetamido-2,6-dideoxy-alpha-D-glucose + NADP+ (R12556, EC 1.1.1.426). Catalysed by UDP-N-acetyl-alpha-D-quinovosamine dehydrogenase: PR017_17665. Alternatively: UDP-2-acetamido-4-dehydro-2,6-dideoxyglucose + NADH + H+ <=> UDP-2-acetamido-2,6-dideoxy-alpha-D-glucose + NAD+ (R12760, EC 1.1.1.426). Catalysed by UDP-N-acetyl-alpha-D-quinovosamine dehydrogenase: PR017_17665.

[UDP-GlcA/GalA biosynthesis, UDP-Glc => UDP-GlcA => UDP-GalA (module M00999, complete in this genome)]
1. UDP-glucose => UDP-glucuronate. UDP-glucose + H2O + 2 NAD+ <=> UDP-glucuronate + 2 NADH + 2 H+ (R00286, EC 1.1.1.22). Catalysed by UDPglucose 6-dehydrogenase: PR017_12690, PR017_21375.
2. UDP-glucuronate <=> UDP-D-galacturonate (R01385, EC 5.1.3.6). Catalysed by UDP-glucuronate 4-epimerase: PR017_11215.

[UDP-Galf biosynthesis, UDP-Glc => UDP-Galf (module M01004, complete in this genome)]
1. UDP-glucose <=> UDP-alpha-D-galactose (R00291, EC 5.1.3.2). Catalysed by UDP-glucose 4-epimerase: galE (PR017_00975), galE (PR017_15210).
2. UDP-alpha-D-galactose <=> UDP-alpha-D-galactofuranose (R00505, EC 5.4.99.9). Catalysed by UDP-galactopyranose mutase: glf (PR017_08665).

[CMP-KDO biosynthesis, ribulose-5P => CMP-KDO (module M00063, partly present)]
1. D-Ribulose 5-phosphate => D-Arabinose 5-phosphate. D-Arabinose 5-phosphate <=> D-Ribulose 5-phosphate (R01530, EC 5.3.1.13). Catalysed by arabinose-5-phosphate isomerase: PR017_12060.
2. D-Arabinose 5-phosphate => 3-Deoxy-D-manno-octulosonate 8-phosphate. 3-Deoxy-D-manno-octulosonate 8-phosphate + Orthophosphate <=> Phosphoenolpyruvate + D-Arabinose 5-phosphate + H2O (R03254, EC 2.5.1.55). Catalysed by 2-dehydro-3-deoxyphosphooctonate aldolase (KDO 8-P synthase): kdsA (PR017_06245).
3. 3-Deoxy-D-manno-octulosonate 8-phosphate => 3-Deoxy-D-manno-octulosonate. Reaction R03350. No gene is listed for this step.
4. 3-Deoxy-D-manno-octulosonate => CMP-3-deoxy-D-manno-octulosonate. CTP + 3-Deoxy-D-manno-octulosonate <=> Diphosphate + CMP-3-deoxy-D-manno-octulosonate (R03351, EC 2.7.7.38). Catalysed by 3-deoxy-manno-octulosonate cytidylyltransferase (CMP-KDO synthetase): PR017_13165.

[UDP-MurNAc biosynthesis, anhMurNAc => UDP-MurNAc (module M00996, partly present)]
1. 1,6-Anhydro-N-acetyl-beta-muramate => N-Acetylmuramic acid 6-phosphate. ATP + 1,6-Anhydro-N-acetyl-beta-muramate + H2O <=> ADP + N-Acetylmuramic acid 6-phosphate (R12755, EC 2.7.1.170). Catalysed by anhydro-N-acetylmuramic acid kinase: PR017_07385.
2. N-Acetylmuramic acid 6-phosphate => N-Acetylmuramate. Reaction R11785. No gene is listed for this step.
3. N-Acetylmuramate => N-Acetylmuramic acid alpha-1-phosphate. N-Acetylmuramate + ATP <=> N-Acetylmuramic acid alpha-1-phosphate + ADP (R11024, EC 2.7.1.221). Catalysed by N-acetylmuramate 1-kinase: tsaE (PR017_15730).
4. N-Acetylmuramic acid alpha-1-phosphate => UDP-N-acetylmuramate. N-Acetylmuramic acid alpha-1-phosphate + UTP <=> UDP-N-acetylmuramate + Diphosphate (R11025, EC 2.7.7.99). Catalysed by N-acetyl-alpha-D-muramate 1-phosphate uridylyltransferase: PR017_15725.

[UDP-GalNAcA biosynthesis, UDP-GlcNAc => UDP-GalNAcA (module M01036, partly present)]
1. UDP-N-acetyl-alpha-D-glucosamine => UDP-N-acetyl-2-amino-2-deoxy-D-glucuronate. UDP-N-acetyl-alpha-D-glucosamine + 2 NAD+ + H2O <=> UDP-N-acetyl-2-amino-2-deoxy-D-glucuronate + 2 NADH + 2 H+ (R00421, EC 1.1.1.136). Catalysed by UDP-N-acetyl-D-glucosamine/UDP-N-acetyl-D-galactosamine dehydrogenase: PR017_17660.
2. UDP-N-acetyl-2-amino-2-deoxy-D-glucuronate <=> UDP-N-acetyl-D-galactosaminuronic acid. Reaction R08706. No gene is listed for this step.
3. From the substrate of step 1: UDP-N-acetyl-alpha-D-glucosamine <=> UDP-N-acetyl-D-galactosamine. Reaction R00418. No gene is listed for this step.
4. UDP-N-acetyl-D-galactosamine => UDP-N-acetyl-D-galactosaminuronic acid. UDP-N-acetyl-D-galactosamine + 2 NAD+ + H2O <=> UDP-N-acetyl-D-galactosaminuronic acid + 2 NADH + 2 H+ (R06894, EC 1.1.1.-). Catalysed by UDP-N-acetyl-D-glucosamine/UDP-N-acetyl-D-galactosamine dehydrogenase: PR017_17660.

[GDP-Man biosynthesis, Man => GDP-Man (module M01015, partly present)]
1. D-Mannose => D-Mannose 6-phosphate. Reaction R01326. No gene is listed for this step.
2. D-Mannose 6-phosphate <=> D-Mannose 1-phosphate (R01818, EC 5.4.2.8). Catalysed by phosphomannomutase: PR017_16820.
3. D-Mannose 1-phosphate => GDP-mannose. GTP + D-Mannose 1-phosphate <=> Diphosphate + GDP-mannose (R00885, EC 2.7.7.13). Catalysed by mannose-1-phosphate guanylyltransferase: PR017_12215, PR017_17805.

[Further reactions]
UDP-N-acetyl-alpha-D-glucosamine => UDP-2-acetamido-2,6-dideoxy-beta-L-arabino-hexos-4-ulose. UDP-N-acetyl-alpha-D-glucosamine <=> UDP-2-acetamido-2,6-dideoxy-beta-L-arabino-hexos-4-ulose + H2O (R09697, EC 4.2.1.115). Catalysed by UDP-N-acetylglucosamine 4,6-dehydratase: pseB (PR017_21105).
Pseudaminic acid => CMP-pseudaminic acid. Pseudaminic acid + CTP <=> CMP-pseudaminic acid + Diphosphate (R09843, EC 2.7.7.81). Catalysed by pseudaminic acid cytidylyltransferase: pseF (PR017_21115).
D-Glucose 1-phosphate => ADP-glucose. ATP + D-Glucose 1-phosphate <=> Diphosphate + ADP-glucose (R00948, EC 2.7.7.27). Catalysed by glucose-1-phosphate adenylyltransferase: glgC (PR017_12250).
alpha-D-Glucose 6-phosphate <=> D-Fructose 6-phosphate (R13199, EC 5.3.1.9). Catalysed by glucose-6-phosphate isomerase: pgi (PR017_00520).
UDP-glucose => UDP-6-sulfoquinovose. UDP-glucose + Sulfite <=> UDP-6-sulfoquinovose + H2O (R05775, EC 3.13.1.1). Catalysed by UDP-sulfoquinovose synthase: PR017_11630.
UDP-L-arabinose <=> UDP-L-arabinofuranose (R09009, EC 5.4.99.9). Catalysed by UDP-galactopyranose mutase: glf.
N-Acetyl-D-glucosamine => N-Acetyl-alpha-D-glucosamine 1-phosphate. N-Acetyl-D-glucosamine + ATP <=> N-Acetyl-alpha-D-glucosamine 1-phosphate + ADP (R08968, EC 2.7.1.162, 2.7.1.-). Catalysed by N-acetylmuramate 1-kinase: tsaE.
D-Fructose => D-Fructose 6-phosphate. ATP + D-Fructose <=> ADP + D-Fructose 6-phosphate (R00760, EC 2.7.1.4). Catalysed by fructokinase: PR017_00460, PR017_20030.

[Modules complete in this genome]
UDP-Glc biosynthesis, Glc => UDP-Glc (M00549)
dTDP-L-Rha biosynthesis, Glc-1P => dTDP-L-Rha (M00793)
UDP-GlcNAc biosynthesis, prokaryotes, Fru-6P => UDP-GlcNAc (M00909)
UDP-MurNAc biosynthesis, Fru-6P => UDP-MurNAc (M00995)
UDP-GlcA/GalA biosynthesis, UDP-Glc => UDP-GlcA => UDP-GalA (M00999)
UDP-QuiNAc biosynthesis, UDP-GlcNAc => UDP-QuiNAc (M01009)
UDP-Galf biosynthesis, UDP-Glc => UDP-Galf (M01004)
